EMBL GEMs Fusobacterium nucleatum subsp nucleatum ATCC 25586: Alanine and Aspartate Metabolism
Organism: Fusobacterium nucleatum subsp nucleatum ATCC 25586
6 reactions and 7 genes.
The model file names no subsystems; reactions are grouped by the subsystem or pathway that their identifiers have in BiGG, VMH, KEGG or MetaCyc, so a group may be only a fragment of its pathway.

1. Alanine racemase (ALAR), EC 5.1.1.1
   L-Alanine ⇌ D-Alanine  (cytosol)
   Genes: NP_603310.1 or NP_603388.1

2. L-alanine transaminase (ALATA_L), EC 2.6.1.2
   2-Oxoglutarate + L-Alanine ⇌ L-Glutamate + Pyruvate  (cytosol)
   Genes: NP_603502.1 or NP_604049.1

3. Aspartate transaminase (ASPTA), EC 2.6.1.1
   2-Oxoglutarate + L-Aspartate ⇌ L-Glutamate + Oxaloacetate  (cytosol)
   Genes: NP_603239.1 or NP_603502.1 or NP_604049.1

4. L-asparaginase (ASNNpp), EC 3.5.1.38
   L-Asparagine + H2O → L-Aspartate + Ammonium  (periplasm)
   Genes: NP_603648.1

5. L-asparaginase (ASNN), EC 3.5.1.38
   L-Asparagine + H2O → L-Aspartate + Ammonium  (cytosol)
   Genes: NP_603648.1

6. Asparagine synthetase (ASNS2), EC 6.3.1.1
   L-Aspartate + ATP + Ammonium → AMP + L-Asparagine + H+ + Diphosphate  (cytosol)
   Genes: NP_603673.1